EMBL GEMs Blochmannia endosymbiont of Polyrhachis Hedomyrma turneri 675: genome-scale metabolic model of Blochmannia endosymbiont of Polyrhachis Hedomyrma turneri 675
Built automatically with CarveMe from the RefSeq genome (Machado et al. 2018, PMID 30192979).

The model has 1191 reactions, 993 metabolites and 284 genes. Metabolites by compartment: cytosol 524, periplasm 267, extracellular space 202.
The model file names no subsystems; reactions are grouped by the subsystem or pathway that their identifiers have in BiGG, VMH, KEGG or MetaCyc, so a group may be only a fragment of its pathway.

Subsystems (reactions, genes):
- Exchange and demand reactions: 204, 0
- Transport, Outer Membrane Porin: 182, 2
- Transport, Inner Membrane: 120, 10
- Glycerophospholipid metabolism: 113, 11
- Cell Envelope Biosynthesis: 88, 21
- Cofactor and Prosthetic Group Biosynthesis: 69, 38
- Nucleotide Salvage Pathway: 48, 18
- Lipopolysaccharide Biosynthesis / Recycling: 38, 19
- Transport: 27, 11
- Alternate Carbon Metabolism: 23, 9
- Transport, extracellular: 19, 9
- Tyrosine, Tryptophan, and Phenylalanine Metabolism: 19, 16
- Inorganic Ion Transport and Metabolism: 18, 7
- Valine, leucine, and isoleucine metabolism: 15, 10
- Oxidative Phosphorylation: 14, 31
- Threonine and Lysine Metabolism: 13, 10
- Membrane Lipid Metabolism: 12, 12
- Cysteine Metabolism: 12, 16
- Citric Acid Cycle: 11, 14
- Purine and Pyrimidine Biosynthesis: 10, 6
- Histidine metabolism: 10, 9
- Glycolysis / Gluconeogenesis: 10, 12
- Pentose phosphate pathway: 10, 9
- Folate Metabolism: 9, 4
- Murein Recycling: 8, 5
- Methionine Metabolism: 8, 5
- Murein Biosynthesis: 8, 3
- Reactions with no subsystem: 6, 5
- Glycine and Serine Metabolism: 6, 3
- Arginine and proline metabolism: 4, 5
- Aromatic Compounds Degradation, B Ketoadipate pathway: 4, 1
- Fatty Acid Metabolism: 4, 0
- Transport, Outer Membrane: 3, 0
- Nitrogen metabolism: 3, 0
- NAD Metabolism: 3, 1
- Nucleotides and nucleic acids: 2, 0
- Alanine and Aspartate Metabolism: 2, 2
- Aromatic Compound degradation: 2, 0
- Nucleotides: 2, 1
- Galactose metabolism: 2, 0
- Glutamate metabolism: 2, 2
- Methylglyoxal Metabolism: 2, 1
- Redox Metabolism: 2, 0
- Biomass and maintenance functions: 2, 2
- Sulfur metabolism: 2, 2
- Glycine, serine, alanine, and threonine metabolism: 2, 1
- IMP Biosynthesis: 1, 0
- Purine metabolism: 1, 0
- Pyruvate metabolism: 1, 1
- Iron uptake and metabolism: 1, 2
- Calvin cycle/Pentose phosphate pathway: 1, 0
- Butanoate metabolism: 1, 0
- Carbohydrates and related molecules: 1, 0
- Nucleotide Metabolism: 1, 1
- Inositol phosphate metabolism: 1, 0
- 1 2 Propanediol Catabolism: 1, 0
- Oxidoreduction of electron transfer metabolites: 1, 13
- Nitrite metabolism: 1, 1
- Amino Acid Metabolism: 1, 0
- Anaplerotic Reactions: 1, 1
- Pyridoxine Metabolism: 1, 0
- Nucleotide interconversion: 1, 0
- UREA CYCLE: 1, 3
- Pyrimidine metabolism: 1, 0

Biomass reaction Biomass reaction: 0.000215957 10-Formyltetrahydrofolate + 0.497466 L-Alanine + 0.000215957 S-Adenosyl-L-methionine + 0.286451 L-Arginine + 0.233442 L-Asparagine + 0.233442 L-Aspartate + 52.4155 ATP + 0.00504062 Calcium + 0.00504062 Chloride + 0.000557809 Coenzyme A + 9.68419e-05 Co2+ + 0.129292 CTP + 0.000686609 Cu2+ + 0.0886878 L-Cysteine + 0.0253397 DATP + 0.0261638 DCTP + 0.0261638 DGTP + 0.0253397 DTTP + 0.000215957 Flavin adenine dinucleotide oxidized + 0.00650293 Fe2+ + 0.00756142 Fe3+ + 0.254849 L-Glutamine + 0.254849 L-Glutamate + 0.59329 Glycine + 0.208303 GTP + 47.0666 H2O + 0.0917461 L-Histidine + 0.281354 L-Isoleucine + 0.189029 Potassium + 0.436303 L-Leucine + 0.332324 L-Lysine + 0.148832 L-Methionine + 0.00840103 Magnesium + 0.000215957 5,10-Methylenetetrahydrofolate + 0.000669178 Mn2+ + 9.68419e-05 Menaquinol 8 + 0.00177318 Nicotinamide adenine dinucleotide + 0.000432883 Nicotinamide adenine dinucleotide phosphate + 0.179414 L-Phenylalanine + 0.214074 L-Proline + 0.000215957 Pyridoxal 5'-phosphate + 0.000215957 Riboflavin + 0.208977 L-Serine + 0.004201 Sulfate + 0.000215957 5,6,7,8-Tetrahydrofolate + 0.000215957 Thiamine diphosphate + 0.245675 L-Threonine + 0.0550478 L-Tryptophan + 0.133541 L-Tyrosine + 0.0968419 Undecaprenyl-diphospho-N-acetylmuramoyl-(N-acetylglucosamine)-L-ala-D-glu-meso-2,6-diaminopimeloyl-D-ala-D-ala + 0.139553 UTP + 0.409798 L-Valine + 0.000330231 Zinc => 52.2462 ADP + 52.2462 H+ + 52.242 Phosphate + 0.749462 Diphosphate